One subsystem of AGORA2 Anaerotruncus nov ERR2221396, a genome-scale metabolic model of Anaerotruncus nov ERR2221396, version 2.01: 6 reactions and 11 genes.

- D-Glutamate <=> L-glutamate in the cytosol. glutamate racemase (EC 5.1.1.3), encoded by ERR2221396.contigs.RAST.CDS.3243.
- ATP + L-glutamate + Ammonium => ADP + L-glutamine + H+ + phosphate in the cytosol. Glutamine Synthetase (EC 6.3.1.2), encoded by (ERR2221396.contigs.RAST.CDS.2674 or ERR2221396.contigs.RAST.CDS.656) or ERR2221396.contigs.RAST.CDS.2681.
- L-glutamine + H2O => L-glutamate + Ammonium in the cytosol. glutaminase (EC 1.4.1.13, 1.4.7.1, 3.5.1.2, 3.5.1.38, 4.3.3.6, 6.3.4.2, 6.3.5.2, 6.3.5.4, 6.3.5.5), encoded by ERR2221396.contigs.RAST.CDS.2756.
- L-glutamate + H2O + NAD+ => 2-Oxoglutarate + H+ + NADH + Ammonium in the cytosol. glutamate dehydrogenase (NAD) (EC 1.4.1.4), encoded by ERR2221396.contigs.RAST.CDS.748.
- L-glutamate + H2O + NADP+ <=> 2-Oxoglutarate + H+ + NADPH + Ammonium in the cytosol. glutamate dehydrogenase (NADP) (EC 1.4.1.4), encoded by ERR2221396.contigs.RAST.CDS.1851 or ERR2221396.contigs.RAST.CDS.748.
- 2 L-glutamate + NADP+ <=> 2-Oxoglutarate + L-glutamine + H+ + NADPH in the cytosol. L-Glutamate:NADP+ oxidoreductase (transaminating) (EC 1.4.1.13), encoded by (ERR2221396.contigs.RAST.CDS.184 or ERR2221396.contigs.RAST.CDS.2677) and (ERR2221396.contigs.RAST.CDS.2192 or ERR2221396.contigs.RAST.CDS.1159).

Subsystem: Glutamate metabolism